Pathway: Phenylalanine, tyrosine and tryptophan biosynthesis - Brucella suis bv. 1
KEGG pathway bsf00400
Organism: Brucella suis bv. 1 (Prokaryotes > Bacteria > Alphaproteobacteria > Brucella)
Genes are placed on KEGG's reference pathway by orthology. The organism may not use every step.
Class: Metabolism > Amino acid metabolism

[Shikimate pathway, phosphoenolpyruvate + erythrose-4P => chorismate (module M00022, complete in this genome)]
1) Phosphoenolpyruvate + D-Erythrose 4-phosphate => 2-Dehydro-3-deoxy-D-arabino-heptonate 7-phosphate. Phosphoenolpyruvate + D-Erythrose 4-phosphate + H2O <=> 2-Dehydro-3-deoxy-D-arabino-heptonate 7-phosphate + Orthophosphate (R01826, EC 2.5.1.54). Catalysed by 3-deoxy-7-phosphoheptulonate synthase: dhs (BSS2_I0987).
2) 2-Dehydro-3-deoxy-D-arabino-heptonate 7-phosphate => 3-Dehydroquinate. 2-Dehydro-3-deoxy-D-arabino-heptonate 7-phosphate <=> 3-Dehydroquinate + Orthophosphate (R03083, EC 4.2.3.4). Catalysed by 3-dehydroquinate synthase: aroB (BSS2_I1962).
3) 3-Dehydroquinate <=> 3-Dehydroshikimate. 3-Dehydroquinate <=> 3-Dehydroshikimate + H2O (R03084, EC 4.2.1.10). Catalysed by 3-dehydroquinate dehydratase II: aroQ (BSS2_I0889).
4) 3-Dehydroshikimate <=> Shikimate. Shikimate + NADP+ <=> 3-Dehydroshikimate + NADPH + H+ (R02413, EC 1.1.1.25). Catalysed by shikimate dehydrogenase: aroE (BSS2_I2003).
5) Shikimate => Shikimate 3-phosphate. ATP + Shikimate <=> ADP + Shikimate 3-phosphate (R02412, EC 2.7.1.71). Catalysed by shikimate kinase: aroK (BSS2_I1963).
6) Shikimate 3-phosphate <=> 5-O-(1-Carboxyvinyl)-3-phosphoshikimate. Phosphoenolpyruvate + Shikimate 3-phosphate <=> Orthophosphate + 5-O-(1-Carboxyvinyl)-3-phosphoshikimate (R03460, EC 2.5.1.19). Catalysed by 3-phosphoshikimate 1-carboxyvinyltransferase: aroA (BSS2_I0024).
7) 5-O-(1-Carboxyvinyl)-3-phosphoshikimate => Chorismate. 5-O-(1-Carboxyvinyl)-3-phosphoshikimate <=> Chorismate + Orthophosphate (R01714, EC 4.2.3.5). Catalysed by chorismate synthase: aroC (BSS2_I0418).

[Tryptophan biosynthesis, chorismate => tryptophan (module M00023, complete in this genome)]
1) Chorismate => Anthranilate. Chorismate + Ammonia <=> Anthranilate + Pyruvate + H2O (R00985, EC 4.1.3.27). Catalysed by anthranilate synthase: trpE (BSS2_I1523). Alternatively: Chorismate + L-Glutamine <=> Anthranilate + Pyruvate + L-Glutamate (R00986, EC 4.1.3.27). Catalysed by anthranilate synthase: trpE.
2) Anthranilate <=> N-(5-Phospho-D-ribosyl)anthranilate. N-(5-Phospho-D-ribosyl)anthranilate + Diphosphate <=> Anthranilate + 5-Phospho-alpha-D-ribose 1-diphosphate (R01073, EC 2.4.2.18). Catalysed by anthranilate phosphoribosyltransferase: trpD (BSS2_I1109).
3) N-(5-Phospho-D-ribosyl)anthranilate <=> 1-(2-Carboxyphenylamino)-1-deoxy-D-ribulose 5-phosphate (R03509, EC 5.3.1.24). Catalysed by phosphoribosylanthranilate isomerase: trpF (BSS2_I2045).
4) 1-(2-Carboxyphenylamino)-1-deoxy-D-ribulose 5-phosphate <=> Indoleglycerol phosphate. 1-(2-Carboxyphenylamino)-1-deoxy-D-ribulose 5-phosphate <=> Indoleglycerol phosphate + CO2 + H2O (R03508, EC 4.1.1.48). Catalysed by indole-3-glycerol phosphate synthase: trpC (BSS2_I1110).
5) Indoleglycerol phosphate <=> L-Tryptophan. L-Serine + Indoleglycerol phosphate <=> L-Tryptophan + D-Glyceraldehyde 3-phosphate + H2O (R02722, EC 4.2.1.20). Catalysed by tryptophan synthase alpha chain: trpA (BSS2_I2042); tryptophan synthase beta chain: trpB (BSS2_I2044).

[Phenylalanine biosynthesis, chorismate => phenylpyruvate => phenylalanine (module M00024, partly present)]
1) Chorismate <=> Prephenate (R01715, EC 5.4.99.5). Catalysed by chorismate mutase: BSS2_I1766.
2) Prephenate => Phenylpyruvate. Prephenate <=> Phenylpyruvate + H2O + CO2 (R01373, EC 4.2.1.51). Catalysed by prephenate dehydratase: pheA (BSS2_I0036).
3) Phenylpyruvate <=> L-Phenylalanine. L-Phenylalanine + 2-Oxoglutarate <=> Phenylpyruvate + L-Glutamate (R00694, EC 2.6.1.1, 2.6.1.9). Catalysed by aspartate aminotransferase: aspC (BSS2_I1452); histidinol-phosphate aminotransferase: BSS2_I0617, hisC (BSS2_I1921).

[Further reactions]
Prephenate <=> 3-(4-Hydroxyphenyl)pyruvate. Prephenate + NAD+ <=> 3-(4-Hydroxyphenyl)pyruvate + CO2 + NADH + H+ (R01728, EC 1.3.1.12). Catalysed by cyclohexadieny/prephenate dehydrogenase: tyrC (BSS2_I1922).
3-(4-Hydroxyphenyl)pyruvate <=> L-Tyrosine. L-Tyrosine + 2-Oxoglutarate <=> 3-(4-Hydroxyphenyl)pyruvate + L-Glutamate (R00734, EC 2.6.1.1, 2.6.1.9). Catalysed by aspartate aminotransferase: aspC; histidinol-phosphate aminotransferase: BSS2_I0617, hisC.
L-Arogenate => L-Tyrosine. L-Arogenate + NAD+ <=> L-Tyrosine + CO2 + NADH + H+ (R00732, EC 1.3.1.43). Catalysed by cyclohexadieny/prephenate dehydrogenase: tyrC.
L-Arogenate => L-Phenylalanine. L-Arogenate <=> L-Phenylalanine + H2O + CO2 (R00691, EC 4.2.1.51). Catalysed by prephenate dehydratase: pheA.
Indoleglycerol phosphate <=> Indole. Indoleglycerol phosphate <=> Indole + D-Glyceraldehyde 3-phosphate (R02340, EC 4.2.1.20). Catalysed by tryptophan synthase alpha chain: trpA; tryptophan synthase beta chain: trpB.
Indole => L-Tryptophan. L-Serine + Indole <=> L-Tryptophan + H2O (R00674, EC 4.2.1.20). Catalysed by tryptophan synthase alpha chain: trpA; tryptophan synthase beta chain: trpB.

[Modules complete in this genome]
Shikimate pathway, phosphoenolpyruvate + erythrose-4P => chorismate (M00022)
Tryptophan biosynthesis, chorismate => tryptophan (M00023)
